One subsystem of Escherichia coli 042 (maitevs/proyecto_redes), a genome-scale metabolic model of Escherichia coli 042: 27 reactions and 52 genes.
The model file names no subsystems; reactions are grouped by the subsystem or pathway that their identifiers have in BiGG, VMH, KEGG or MetaCyc, so a group may be only a fragment of its pathway.

- Beta-D-glucose <-> D-glucose in the cytosol. Aldose 1-epimerase (glucose), reversible, encoded by (WP_001167543.1 or EC042_RS04080) or EC042_RS04095.
- ATP-energy + D-glucose -> ADP + D-Glucose 6-phosphate + H+ in the cytosol. Hexokinase (D-Glucose:ATP) (EC 2.7.1.1, 2.7.1.2), encoded by WP_000170355.1 or EC042_RS13940.
- D-Glucose 6-phosphate <-> D-Fructose 6-phosphate in the cytosol. Glucose-6-Phosphate Isomerase (EC 5.3.1.9), encoded by 216592.3.4560_27.peg.
- Beta-D-glucose-6-Phosphate <-> D-Fructose 6-phosphate in the cytosol. Beta-D-Glucose 6-phosphate ketol-isomerase (EC 5.3.1.9), encoded by EC042_RS23485 or WP_000789986.1.
- ATP-energy + D-Fructose 6-phosphate -> ADP + D-Fructose 1,6-bisphosphate + H+ in the cytosol. Phosphofructokinase (EC 2.7.1.11), encoded by 216592.3.1963_23.peg or 216592.3.4452_22.peg.
- D-Fructose 1,6-bisphosphate <-> Dihydroxyacetone phosphate + Glyceraldehyde 3-phosphate in the cytosol. Fructose-Bisphosphate Aldolase (EC 4.1.2.13), encoded by 216592.3.2431_4.peg or 216592.3.3267_5.peg or 216592.3.3912_5.peg.
- Dihydroxyacetone phosphate <-> Glyceraldehyde 3-phosphate in the cytosol. Triose-Phosphate Isomerase (EC 5.3.1.1), encoded by 216592.3.4455_45.peg.
- Glyceraldehyde 3-phosphate + NAD+ + phosphate <-> 3-Phospho-D-glyceroyl phosphate + H+ + NADH in the cytosol. Glyceraldehyde-3-Phosphate Dehydrogenase (EC 1.2.1.12, 1.2.1.59), encoded by 216592.3.1606_11.peg.
- 3-Phospho-D-glyceroyl phosphate <-> 2,3-bisphosphonato-D-glycerate(5-) + H+ in the cytosol. Diphosphoglyceromutase (EC 5.4.2.4), encoded by EC042_RS12240 or WP_001027885.1 or EC042_RS12190.
- 3-Phospho-D-glycerate + ATP-energy <-> 3-Phospho-D-glyceroyl phosphate + ADP in the cytosol. Phosphoglycerate Kinase (EC 2.7.2.3), encoded by 216592.3.3268_30.peg.
- 3-Phospho-D-glyceroyl phosphate + H2O -> 3-Phospho-D-glycerate + H+ + phosphate in the cytosol. Acylphosphatase (EC 3.6.1.7), encoded by EC042_RS05520.
- D-Glycerate 2-phosphate <-> 3-Phospho-D-glycerate in the cytosol. Phosphoglycerate Mutase (EC 5.4.2.1, 5.4.2.11, 5.4.2.12), encoded by 216592.3.5089_33.peg or 216592.3.808_33.peg.
- D-Fructose 1,6-bisphosphate + H2O -> D-Fructose 6-phosphate + phosphate in the cytosol. Fructose-Bisphosphatase (EC 3.1.3.11), encoded by 216592.3.3272_10.peg or 216592.3.4461_10.peg or 216592.3.4894_8.peg.
- Dihydrolipolprotein + NAD+ -> H+ + Lipoylprotein + NADH in the cytosol. Glycine-cleavage complex (EC 1.8.1.4), encoded by EC042_RS00635 or (EC042_RS16635 and EC042_RS16640) or (unknown gene and EC042_RS16640 and unknown gene).
- D-Glycerate 2-phosphate <-> H2O + Phosphoenolpyruvate in the cytosol. Enolase (EC 4.2.1.11), encoded by 216592.3.3111_3.peg.
- ADP + H+ + Phosphoenolpyruvate -> ATP-energy + Pyruvate in the cytosol. Pyruvate Kinase (EC 2.7.1.40), encoded by 216592.3.1916_36.peg or 216592.3.2103_36.peg.
- ATP-energy + Beta-D-glucose -> ADP + Beta-D-glucose-6-Phosphate + H+ in the cytosol. ATPD-glucose 6-phosphotransferase, encoded by WP_000170355.1 or EC042_RS13940.
- ATP-energy + H2O + Pyruvate -> AMP + 2 H+ + Phosphoenolpyruvate + phosphate in the cytosol. Phosphoenolpyruvate synthase (EC 2.7.9.2), encoded by WP_000069375.1 or EC042_RS09920.
- ATP-energy + D-Glucose 1-phosphate + H+ -> ADP alpha-D-glucoside(2-) + Diphosphate in the cytosol. Glucose-1-phosphate adenylyltransferase (EC 2.7.7.27), encoded by (WP_000253975.1 or EC042_RS19680) and unknown gene.
- L-lactate + NAD+ <-> H+ + NADH + Pyruvate in the cytosol. L-Lactate Dehydrogenase (EC 1.1.1.27), encoded by EC042_RS20820 or EC042_RS20820.
- H2O + Salicin 6-phosphate -> 2-hydroxymethyl phenol + D-Glucose 6-phosphate in the cytosol. 6-phospho-beta-glucosidase (EC 3.2.1.86), encoded by WP_000110329.1 or EC042_RS16630 or WP_001559758.1 or WP_000078748.1.
- Arbutin 6-phosphate + H2O -> Beta-D-glucose-6-Phosphate + Hydroquinone in the cytosol. Arbutin 6-phosphate glucohydrolase, encoded by EC042_RS15580 or (WP_000078748.1 or WP_001559758.1 or EC042_RS16630 or WP_000110329.1) or (WP_000110329.1 or EC042_RS16630 or WP_000078748.1 or WP_001559758.1).
- Dihydrolipoamide + NAD+ -> H+ + Lipoamide + NADH in the cytosol. Pyruvate dehydrogenase (dihydrolipoamide dehydrogenase), encoded by EC042_RS00635 or EC042_RS00635 or EC042_RS01805.
- ADP alpha-D-glucoside(2-) -> ADP + Glycogen + H+ in the cytosol. Glycogen synthase (ADPGlc) (EC 2.4.1.21), encoded by EC042_RS19675.
- Glycogen + phosphate -> D-Glucose 1-phosphate in the cytosol. Glycogen phosphorylase, encoded by (EC042_RS19590 or WP_000081886.1) or (EC042_RS19670 or WP_000993441.1).
- D-Glucose 1-phosphate + H2O -> D-glucose + phosphate in the cytosol. Glucose-1-phosphatase, irreversible, encoded by EC042_RS05660.
- D-Glyceraldehyde + H2O + NAD+ -> D-glycerate + 2 H+ + NADH in the cytosol. Aldehyde dehydrogenase D glyceraldehyde NAD, encoded by WP_001075657.1 or WP_000153502.1 or WP_000115951.1 or WP_014639341.1.

Genes: EC042_RS12240, WP_001027885.1, EC042_RS12190, WP_001167543.1, EC042_RS04080, EC042_RS04095, EC042_RS00635, EC042_RS16635, EC042_RS16640, WP_000170355.1, EC042_RS13940, WP_000069375.1, EC042_RS09920, 216592.3.3111_3.peg, 216592.3.2431_4.peg, 216592.3.3267_5.peg, 216592.3.3912_5.peg, 216592.3.3272_10.peg, 216592.3.4461_10.peg, 216592.3.4894_8.peg, EC042_RS23485, WP_000789986.1, 216592.3.1606_11.peg, 216592.3.4560_27.peg, 216592.3.3268_30.peg, 216592.3.5089_33.peg, 216592.3.808_33.peg, 216592.3.4455_45.peg, WP_000110329.1, EC042_RS16630, WP_001559758.1, WP_000078748.1, EC042_RS15580, EC042_RS05520, WP_000253975.1, EC042_RS19680, EC042_RS20820, EC042_RS01805, 216592.3.1963_23.peg, 216592.3.4452_22.peg, 216592.3.1916_36.peg, 216592.3.2103_36.peg, EC042_RS19590, WP_000081886.1, EC042_RS19670, WP_000993441.1, EC042_RS19675, WP_001075657.1, WP_000153502.1, WP_000115951.1, WP_014639341.1, EC042_RS05660

Subsystem: Glycolysis / Gluconeogenesis